Gut microbiome atlas model msp_0713: Aminoacyl-tRNA biosynthesis
Organism: [Clostridium] citroniae (metagenomic species pangenome msp_0713)
17 reactions.
The model file names no subsystems; reactions are grouped by the subsystem or pathway that their identifiers have in BiGG, VMH, KEGG or MetaCyc, so a group may be only a fragment of its pathway.

1. L-Tyrosine:tRNA(Tyr) ligase (AMP-forming), EC 6.1.1.1
   ATP + H+ + L-Tyrosine + tRNA(Tyr) -> PPi + AMP + L-Tyrosyl-tRNA(Tyr)  (cytosol)

2. L-Alanine:tRNA(Ala) ligase (AMP-forming), EC 6.1.1.7
   ATP + L-Alanine + H+ + tRNA(Ala) -> PPi + AMP + L-Alanyl-tRNA  (cytosol)

3. L-Arginine:tRNA(Arg) ligase (AMP-forming), EC 6.1.1.19
   ATP + L-Arginine + H+ + tRNA(Arg) -> PPi + AMP + L-Arginyl-tRNA  (cytosol)

4. L-Asparagine:tRNA(Asn) ligase (AMP-forming), EC 6.1.1.22
   ATP + H+ + L-Asparagine + tRNA(Asn) -> PPi + AMP + Asn-tRNA(Asn)  (cytosol)

5. L-Cysteine:tRNA(Cys) ligase (AMP-forming), EC 6.1.1.16
   ATP + H+ + L-Cysteine + tRNA(Cys) -> PPi + AMP + L-Cysteinyl-tRNA(Cys)  (cytosol)

6. L-Glutamine:tRNA(Gln) ligase (AMP-forming), EC 6.1.1.18
   ATP + L-Glutamine + H+ + tRNA(Gln) -> PPi + AMP + Gln-tRNA(Gln)  (cytosol)

7. Glycine:tRNA(Gly) ligase (AMP-forming), EC 6.1.1.14
   ATP + Glycine + H+ + tRNA(Gly) -> PPi + AMP + Glycyl-tRNA(Gly)  (cytosol)

8. L-Histidine:tRNA(His) ligase (AMP-forming), EC 6.1.1.21
   ATP + H+ + L-Histidine + tRNA(His) -> PPi + AMP + L-Histidyl-tRNA(His)  (cytosol)

9. L-Isoleucine:tRNA(Ile) ligase (AMP-forming), EC 6.1.1.5
   ATP + H+ + L-Isoleucine + tRNA(Ile) -> PPi + AMP + L-Isoleucyl-tRNA(Ile)  (cytosol)

10. L-Leucine:tRNA(Leu) ligase (AMP-forming), EC 6.1.1.4
   ATP + H+ + L-Leucine + tRNA(Leu) -> PPi + AMP + L-Leucyl-tRNA  (cytosol)

11. L-Methionine:tRNAMet ligase (AMP-forming), EC 6.1.1.10
   ATP + L-Methionine + H+ + tRNA(Met) -> PPi + AMP + L-Methionyl-tRNA  (cytosol)

12. L-Phenylalanine:tRNA(Ala) ligase (AMP-forming), EC 6.1.1.20
   ATP + L-Phenylalanine + H+ + tRNA(Phe) -> PPi + AMP + L-Phenylalanyl-tRNA(Phe)  (cytosol)

13. L-Proline:tRNA(Pro) ligase (AMP-forming), EC 6.1.1.15
   ATP + H+ + L-Proline + tRNA(Pro) -> PPi + AMP + L-Prolyl-tRNA(Pro)  (cytosol)

14. L-Threonine:tRNA(Thr) ligase (AMP-forming), EC 6.1.1.3
   ATP + L-Threonine + tRNA(Thr) -> PPi + AMP + L-Threonyl-tRNA(Thr)  (cytosol)

15. L-Tryptophan -tRNA(Trp) ligase (AMP-forming), EC 6.1.1.2
   ATP + L-Tryptophan + H+ + tRNA(Trp) -> PPi + AMP + L-Tryptophanyl-tRNA(Trp)  (cytosol)

16. L-Valine:tRNAVal ligase (AMP-forming), EC 6.1.1.9
   ATP + H+ + L-Valine + tRNA(Val) -> PPi + AMP + L-Valyl-tRNA(Val)  (cytosol)

17. L-Aspartate:tRNA(Asp) ligase (AMP-forming), EC 6.1.1.12, 6.1.1.23
   ATP + L-Aspartate + H+ + tRNA(Asp) -> PPi + AMP + L-Aspartyl-tRNA(Asp)  (cytosol)